One subsystem of GCF_001457615_Pseud (hariszaf/metabolic_toy_model), a genome-scale metabolic model of an organism or community that the file does not name: 14 reactions and 23 genes.
The model file names no subsystems; reactions are grouped by the subsystem or pathway that their identifiers have in BiGG, VMH, KEGG or MetaCyc, so a group may be only a fragment of its pathway.

1. Adenylyl-sulfate kinase, EC 2.7.1.25
   Adenosine 5'-phosphosulfate + ATP -> ADP + H+ + 3'-Phosphoadenylyl sulfate  (cytosol)
   Genes: NZ_LN831024_1_3672 or (NZ_LN831024_1_4655 and NZ_LN831024_1_4656)

2. Phosphoadenylyl-sulfate reductase (thioredoxin), EC 1.8.4.8
   3'-Phosphoadenylyl sulfate + Reduced thioredoxin -> 2 H+ + Adenosine 3',5'-bisphosphate + Sulfite + Oxidized thioredoxin  (cytosol)
   Genes: NZ_LN831024_1_3300 or NZ_LN831024_1_5496 or (NZ_LN831024_1_3300 and NZ_LN831024_1_5496) or (NZ_LN831024_1_3300 and NZ_LN831024_1_885)

3. 3',5'-bisphosphate nucleotidase, EC 3.1.3.7, 3.1.3.97
   H2O + Adenosine 3',5'-bisphosphate -> AMP + Phosphate  (cytosol)
   Genes: NZ_LN831024_1_5429

4. Sulfite reductase (NADPH2), EC 1.8.1.2
   5 H+ + 3 NADPH + Sulfite -> 3 H2O + Hydrogen sulfide + 3 NADP+  (cytosol)
   Genes: NZ_LN831024_1_3213 and NZ_LN831024_1_4728

5. Cysteine synthase, EC 2.5.1.47, 2.5.1.65
   O-Acetyl-L-serine + Hydrogen sulfide -> Acetate + L-Cysteine + H+  (cytosol)
   Genes: NZ_LN831024_1_2293 or NZ_LN831024_1_2943 or NZ_LN831024_1_4040 or NZ_LN831024_1_4171

6. Cysteine transaminase, EC 2.6.1.1, 2.6.1.3
   2-Oxoglutarate + L-Cysteine -> L-Glutamate + Mercaptopyruvate  (cytosol)
   Genes: NZ_LN831024_1_4234

7. Cysteine synthase, EC 2.5.1.47, 2.5.1.65
   O-Acetyl-L-serine + Hydrogen sulfide -> Acetate + L-Cysteine + H+  (cytosol)
   Genes: NZ_LN831024_1_2943

8. Phosphoadenylyl-sulfate reductase (glutaredoxin), EC 1.8.4.8
   Glutaredoxin (reduced) + 3'-Phosphoadenylyl sulfate -> Glutaredoxin (oxidized) + 2 H+ + Adenosine 3',5'-bisphosphate + Sulfite  (cytosol)
   Genes: NZ_LN831024_1_1430 or NZ_LN831024_1_3300 or (NZ_LN831024_1_3300 and NZ_LN831024_1_5379)

9. Alanyl aminopeptidase (cys-gly), EC 3.4.11.1, 3.4.11.2, 3.4.11.23, 3.4.13.-, 3.4.13.18
   Cys Gly + H2O -> L-Cysteine + Glycine  (cytosol)
   Genes: NZ_LN831024_1_1114 or NZ_LN831024_1_1884 or NZ_LN831024_1_4713 or (NZ_LN831024_1_1300 and NZ_LN831024_1_2248)

10. D-cysteine desulfhydrase, EC 4.4.1.15
   D-Cysteine + H2O -> Hydrogen sulfide + Ammonium + Pyruvate  (cytosol)
   Genes: NZ_LN831024_1_1877

11. Serine O-acetyltransferase, EC 2.3.1.30
   Acetyl-CoA + L-Serine <-> O-Acetyl-L-serine + CoA  (cytosol)

12. Cysteine synthase  Thiosulfate, EC 2.5.1.47, 2.5.1.49, 4.2.99.8
   O-Acetyl-L-serine + Reduced thioredoxin + Thiosulfate -> Acetate + L-Cysteine + H+ + Sulfite + Oxidized thioredoxin  (cytosol)
   Genes: NZ_LN831024_1_2943 or NZ_LN831024_1_5272

13. O-acetyl-L-serine sulfhydrylase, EC 2.5.1.47
   O-Acetyl-L-serine + Thiosulfate -> Acetate + S-Sulfo-L-cysteine  (cytosol)
   Genes: NZ_LN831024_1_2943 or NZ_LN831024_1_4171

14. S-sulfo-L-cysteine sulfite lyase
   2 Reduced glutathione + S-Sulfo-L-cysteine -> L-Cysteine + Oxidized glutathione + H+ + Sulfite  (cytosol)

Genes: NZ_LN831024_1_3672, NZ_LN831024_1_4655, NZ_LN831024_1_4656, NZ_LN831024_1_2943, NZ_LN831024_1_5272, NZ_LN831024_1_1114, NZ_LN831024_1_1884, NZ_LN831024_1_4713, NZ_LN831024_1_1300, NZ_LN831024_1_2248, NZ_LN831024_1_5429, NZ_LN831024_1_1877, NZ_LN831024_1_2293, NZ_LN831024_1_4040, NZ_LN831024_1_4171, NZ_LN831024_1_4234, NZ_LN831024_1_3300, NZ_LN831024_1_5496, NZ_LN831024_1_885, NZ_LN831024_1_1430, NZ_LN831024_1_5379, NZ_LN831024_1_3213, NZ_LN831024_1_4728

Subsystem: Cysteine Metabolism